Pathway: Taurine and hypotaurine metabolism - Enterococcus faecalis OG1RF
KEGG pathway efi00430
Organism: Enterococcus faecalis OG1RF (Prokaryotes > Bacteria > Bacilli > Enterococcus)
The steps and any description are KEGG's general ones. This genome's genes are matched to them by orthology.
Class: Metabolism > Metabolism of other amino acids

Phosphate acetyltransferase-acetate kinase pathway, acetyl-CoA => acetate (module M00579, complete in this genome)
1. Acetyl-CoA <=> Acetyl phosphate. Acetyl-CoA + Orthophosphate <=> CoA + Acetyl phosphate (R00230, EC 2.3.1.8). Catalysed by phosphate acetyltransferase: pta (OG1RF_10676).
2. Acetyl phosphate <=> Acetate. ATP + Acetate <=> ADP + Acetyl phosphate (R00315, EC 2.7.2.1). Catalysed by acetate kinase: ackA (OG1RF_11644).

Modules complete in this genome
* Phosphate acetyltransferase-acetate kinase pathway, acetyl-CoA => acetate (M00579)
